Pathway: beta-Alanine metabolism - Synechocystis sp. PCC 6803 PCC-P
KEGG pathway syq00410
Organism: Synechocystis sp. PCC 6803 PCC-P (Prokaryotes > Bacteria > Cyanobacteriota > Synechocystis)
Projected from a reference pathway through KEGG orthologs, so not all of it need apply to this organism.
Class: Metabolism > Metabolism of other amino acids

Reactions
  beta-Alanine => Pantothenate. ATP + (R)-Pantoate + beta-Alanine <=> AMP + Diphosphate + Pantothenate (R02473, EC 6.3.2.1). Catalysed by pantoate ligase / CMP/dCMP kinase: panC_kcy (SYNPCCP_1589).
  L-Aspartate => beta-Alanine. L-Aspartate <=> beta-Alanine + CO2 (R00489, EC 4.1.1.11, 4.1.1.15). Catalysed by aspartate 1-decarboxylase: panD (SYNPCCP_2504); glutamate decarboxylase: gad (SYNPCCP_0488).
  3-Aminopropanal => beta-Alanine. 3-Aminopropanal + NAD+ + H2O <=> beta-Alanine + NADH + H+ (R00904, EC 1.2.1.3). Catalysed by aldehyde dehydrogenase (NAD+): slr0091 (SYNPCCP_2600).
  4-Aminobutyraldehyde => 4-Aminobutanoate. 4-Aminobutyraldehyde + NAD+ + H2O <=> 4-Aminobutanoate + NADH + H+ (R02549, EC 1.2.1.3). Catalysed by aldehyde dehydrogenase (NAD+): slr0091.
